Aminoacyl-tRNA biosynthesis - Halomonas sp. H5
KEGG pathway hphz00970
Organism: Halomonas sp. H5 (Prokaryotes > Bacteria > other Gammaproteobacteria > Halomonas)
The steps and any description are KEGG's general ones. This genome's genes are matched to them by orthology.
Only part of this genome's gene assignments is listed here.
Class: Genetic Information Processing > Translation

Reactions:
- L-Tyrosine => L-Tyrosyl-tRNA(Tyr). ATP + L-Tyrosine + tRNA(Tyr) <=> AMP + Diphosphate + L-Tyrosyl-tRNA(Tyr) (R02918, EC 6.1.1.1). Catalysed by tyrosyl-tRNA synthetase: tyrS (ACQ1W9_17740).
- L-Arginine => L-Arginyl-tRNA(Arg). ATP + L-Arginine + tRNA(Arg) <=> AMP + Diphosphate + L-Arginyl-tRNA(Arg) (R03646, EC 6.1.1.19). Catalysed by arginyl-tRNA synthetase: argS (ACQ1W9_17065).
- L-Asparaginyl-tRNA(Asn) => L-Aspartyl-tRNA(Asn). L-Asparaginyl-tRNA(Asn) + L-Glutamate + Orthophosphate + ADP <=> L-Aspartyl-tRNA(Asn) + L-Glutamine + ATP + H2O (R04212, EC 6.3.5.6). Catalysed by aspartyl-tRNA(Asn)/glutamyl-tRNA(Gln) amidotransferase subunit B: gatB (ACQ1W9_06600).
- Glutaminyl-tRNA => L-Glutamyl-tRNA(Gln). Glutaminyl-tRNA + L-Glutamate + Orthophosphate + ADP <=> L-Glutamyl-tRNA(Gln) + L-Glutamine + ATP + H2O (R03905, EC 6.3.5.7). Catalysed by aspartyl-tRNA(Asn)/glutamyl-tRNA(Gln) amidotransferase subunit B: gatB.
- Glycine => Glycyl-tRNA(Gly). ATP + Glycine + tRNA(Gly) <=> AMP + Diphosphate + Glycyl-tRNA(Gly) (R03654, EC 6.1.1.14). Catalysed by glycyl-tRNA synthetase alpha chain: glyQ (ACQ1W9_00035).
- L-Lysine => L-Lysyl-tRNA. ATP + L-Lysine + tRNA(Lys) <=> AMP + Diphosphate + L-Lysyl-tRNA (R03658, EC 6.1.1.6). Catalysed by lysyl-tRNA synthetase, class II: lysS (ACQ1W9_17480).
- L-Serine => L-Seryl-tRNA(Ser). ATP + L-Serine + tRNA(Ser) <=> AMP + Diphosphate + L-Seryl-tRNA(Ser) (R03662, EC 6.1.1.11). Catalysed by seryl-tRNA synthetase: serS (ACQ1W9_07445).
- L-Glutamate => L-Glutamyl-tRNA(Glu). tRNA(Glu) + L-Glutamate + ATP <=> L-Glutamyl-tRNA(Glu) + Diphosphate + AMP (R05578, EC 6.1.1.17). Catalysed by glutamyl-tRNA synthetase: gltX (ACQ1W9_13875).
- L-Serine => L-Seryl-tRNA(Sec). ATP + L-Serine + tRNA(Sec) <=> AMP + Diphosphate + L-Seryl-tRNA(Sec) (R08218, EC 6.1.1.11). Catalysed by seryl-tRNA synthetase: serS.
